One subsystem of AGORA 1.03 Clostridium hathewayi DSM 13479, a genome-scale metabolic model of Clostridium hathewayi DSM 13479: 4 reactions and 8 genes.

- proton + Oxaloacetate => carbon dioxide + pyruvate in the cytosol. Oxaloacetate Decarboxylase (EC 1.1.1.38, 1.1.1.40, 4.1.1.3), encoded by g.26553.CDS.3070 or (g.26553.CDS.1445 or g.26553.CDS.3466 or g.26553.CDS.146).
- ATP + D-glycerate => 3-Phospho-D-glycerate + ADP + proton in the cytosol. ATP:(R)-Glycerate 3-Phosphotransferase Ec:2.7.1.31, encoded by g.26553.CDS.3624 or (g.26553.CDS.2869 or g.26553.CDS.4314).
- Isocitrate + Nicotinamide adenine dinucleotide phosphate <=> oxalatosuccinate(3-) + proton + Nicotinamide adenine dinucleotide phosphate - reduced in the cytosol. Isocitrate:NADP+ Oxidoreductase (Decarboxylating) Ec:1.1.1.42, encoded by g.26553.CDS.3303.
- oxalatosuccinate(3-) + proton => 2-Oxoglutarate + carbon dioxide in the cytosol. Oxalosuccinate:NADP+ Oxidoreductase (Decarboxylating) Ec:1.1.1.42, encoded by g.26553.CDS.3303.

Genes: g.26553.CDS.3070, g.26553.CDS.1445, g.26553.CDS.3466, g.26553.CDS.146, g.26553.CDS.3303, g.26553.CDS.3624, g.26553.CDS.2869, g.26553.CDS.4314

Subsystem: Unassigned